AGORA2 Escherichia coli O145 H28 str 4865 96: Tryptophan metabolism
Organism: Escherichia coli O145 H28 str 4865 96
11 reactions and 13 genes.

1. Acetyl Coenzyme A C-Acetyltransferase, EC 2.3.1.9
   2 Acetyl-CoA <=> Acetoacetyl-CoA + Coenzyme A  (cytosol)
   Genes: (DC23_RS16975 or DC23_RS01395 or DC23_RS20980) or (DC23_RS08930 or DC23_RS01395 or DC23_RS16975 or DC23_RS20980)
   Rhea 21039; KEGG R00238; MetaNetX MNXR95194

2. anthranilate synthase, EC 4.1.3.27
   chorismate + L-glutamine => anthranilate + L-glutamate + proton + Pyruvate  (cytosol)
   Genes: 1078035.3.5130_1.peg or 1078035.3.5131_2_5.peg
   MetaNetX MNXR32743

3. anthranilate phosphoribosyltransferase, EC 2.4.2.18
   anthranilate + 5-Phospho-alpha-D-ribose 1-diphosphate => Diphosphate + N-(5-Phospho-D-ribosyl)anthranilate  (cytosol)
   Genes: 1078035.3.5131_2_5.peg
   MetaNetX MNXR68365

4. phosphoribosylanthranilate isomerase, EC 5.3.1.24
   N-(5-Phospho-D-ribosyl)anthranilate <=> 1-(2-Carboxyphenylamino)-1-deoxy-D-ribulose 5-phosphate  (cytosol)
   Genes: 1078035.3.5132_9_6.peg
   MetaNetX MNXR4422

5. indole-3-glycerol-phosphate synthase, EC 4.1.1.48
   1-(2-Carboxyphenylamino)-1-deoxy-D-ribulose 5-phosphate + proton => C-(3-Indolyl)-glycerol 3-phosphate + Carbon dioxide + Water  (cytosol)
   Genes: 1078035.3.5132_9_6.peg
   MetaNetX MNXR3091

6. tryptophan synthase (indoleglycerol phosphate), EC 4.2.1.20
   C-(3-Indolyl)-glycerol 3-phosphate + L-serine => Glyceraldehyde 3-phosphate + Water + L-tryptophan  (cytosol)
   Genes: 1078035.3.5133_11.peg or 1078035.3.5134_10.peg
   MetaNetX MNXR7565

7. (1S,2R)-1-C-(indol-3-yl)glycerol 3-phosphate, EC 4.2.1.20
   C-(3-Indolyl)-glycerol 3-phosphate <=> Glyceraldehyde 3-phosphate + Indole  (cytosol)
   Genes: DC23_RS03075 and DC23_RS03080
   MetaNetX MNXR9546

8. tryptophan synthase (indole), EC 4.2.1.122, 4.2.1.20
   Indole + L-serine => Water + L-tryptophan  (cytosol)
   Genes: DC23_RS03075 and DC23_RS03080

9. Tryptophan 2-monooxygenase, EC 1.13.12.3
   O2 + L-tryptophan => Carbon dioxide + Water + Indole-3-acetamide  (cytosol)
   MetaNetX MNXR7538

10. Tryptophanase (L-tryptophan) irreversible
   Water + L-tryptophan => Indole + Ammonium + Pyruvate  (cytosol)

11. anthranilate synthase 2, EC 4.1.3.27
   chorismate + Ammonium => anthranilate + Water + proton + Pyruvate  (cytosol)
   Genes: DC23_RS03060 and DC23_RS03065
   MetaNetX MNXR81688

Genes: DC23_RS16975, DC23_RS01395, DC23_RS20980, DC23_RS08930, 1078035.3.5131_2_5.peg, 1078035.3.5130_1.peg, DC23_RS03060, DC23_RS03065, 1078035.3.5132_9_6.peg, 1078035.3.5133_11.peg, 1078035.3.5134_10.peg, DC23_RS03075, DC23_RS03080